Aminobenzoate degradation in Anaeromyxobacter dehalogenans (strain 2CP-1 / ATCC BAA-258)
Subsystem of Path2Models BMID000000140385, a genome-scale metabolic model of Anaeromyxobacter dehalogenans (strain 2CP-1 / ATCC BAA-258). It holds 5 reactions and 12 genes.
The model assigns no subsystems; reactions are grouped by the KEGG pathway of their KEGG reaction, so a group may be only a fragment of its pathway. Arrows are two-way because the pipeline did not curate directions.

1. (S)-3-Hydroxybutanoyl-CoA hydro-lyase, EC 4.2.1.-, 4.2.1.116, 4.2.1.17, 4.2.1.55
   H2O + crotonoyl-CoA(4-) ⇌ (S)-3-hydroxybutanoyl-CoA(4-)  (intracellular)
   Genes: A2cp1_0437 or A2cp1_2280 or MetaCyc_GH35_2114_MONOMER or MetaCyc_GH35_2303_MONOMER or MetaCyc_GH35_2324_MONOMER or MetaCyc_GH35_3937_MONOMER

2. 4-Nitrophenyl phosphate phosphohydrolase, EC 3.1.3.1, 3.1.3.2, 3.1.3.41
   H2O + 4-nitrophenyl phosphate ⇌ H(+) + 4-nitrophenolate + phosphate  (intracellular)
   Genes: A2cp1_1040 or A2cp1_1041

3. Benzoyl phosphate phosphohydrolase, EC 3.6.1.7
   H2O + Benzoyl phosphate ⇌ 2 H(+) + benzoate + phosphate  (intracellular)
   Genes: A2cp1_0730

4. Acylamide aminohydrolase, EC 3.5.1.13, 3.5.1.4, 3.5.5.1
   H2O + benzamide ⇌ NH4(+) + benzoate  (intracellular)
   Genes: A2cp1_3114 or A2cp1_3583

5. 4-Hydroxybenzoate:CoA ligase (AMP-forming), EC 6.2.1.27
   diphosphate(3-) + AMP + 4-hydroxybenzoyl-CoA(4-) ⇌ CoA + 4-hydroxybenzoate + ATP  (intracellular)
   Genes: A2cp1_0777